Cardiolipin Biosynthesis CL(15:0/18:2(9Z,11Z)/a-21:0/25:0) (SMP0221979)

Organism: Homo sapiens
Category: Metabolite Pathway / Metabolic

Description:
Cardiolipin (CL) is an important component of the inner mitochondrial membrane where it constitutes about 20% of the total lipid composition. It is essential for the optimal function of numerous enzymes that are involved in mitochondrial energy metabolism (Wikipedia). Cardiolipin biosynthesis occurs mainly in the mitochondria, but there also exists an alternative synthesis route for CDP-diacylglycerol that takes place in the endoplasmic reticulum. This second route may supplement this pathway. All membrane-localized enzymes are coloured dark green in the image. First, dihydroxyacetone phosphate (or glycerone phosphate) from glycolysis is used by the cytosolic enzyme glycerol-3-phosphate dehydrogenase [NAD(+)] to synthesize sn-glycerol 3-phosphate. Second, the mitochondrial outer membrane enzyme glycerol-3-phosphate acyltransferase esterifies an acyl-group to the sn-1 position of sn-glycerol 3-phosphate to form 1-acyl-sn-glycerol 3-phosphate (lysophosphatidic acid or LPA). Third, the enzyme 1-acyl-sn-glycerol-3-phosphate acyltransferase converts LPA into phosphatidic acid (PA or 1,2-diacyl-sn-glycerol 3-phosphate) by esterifying an acyl-group to the sn-2 position of the glycerol backbone. PA is then transferred to the inner mitochondrial membrane to continue cardiolipin synthesis. Fourth, magnesium-dependent phosphatidate cytidylyltransferase catalyzes the conversion of PA into CDP-diacylglycerol. Fifth, CDP-diacylglycerol--glycerol-3-phosphate 3-phosphatidyltransferase synthesizes phosphatidylglycerophosphate (PGP). Sixth, phosphatidylglycerophosphatase and protein-tyrosine phosphatase dephosphorylates PGP to form phosphatidylglycerol (PG). Last, cardiolipin synthase catalyzes the synthesis of cardiolipin by transferring a phosphatidyl group from a second CDP-diacylglycerol to PG. It requires a divalent metal cation cofactor.

Proteins:
Glycerol-3-phosphate dehydrogenase [NAD(+)], cytoplasmic (GPD1, P21695); 1-Acyl-sn-glycerol-3-phosphate acyltransferase epsilon (AGPAT5, Q9NUQ2); Phosphatidate cytidylyltransferase 2 (CDS2, O95674); CDP-diacylglycerol--glycerol-3-phosphate 3-phosphatidyltransferase, mitochondrial (PGS1, Q32NB8); Phosphatidylglycerophosphatase and protein-tyrosine phosphatase 1 (PTPMT1, Q8WUK0); Cardiolipin synthase (CRLS1, Q9UJA2); Glycerol-3-phosphate acyltransferase

Genes in the diagram:
GPAM

Metabolites:
CDP-DG(15:0/15:0); Coenzyme A; Cytidine monophosphate; Cytidine triphosphate; Dihydroxyacetone phosphate; Glycerol 3-phosphate; Hydrogen Ion; LysoPA(15:0/0:0); NAD; NADH; Oleoyl-CoA; PA(15:0/15:0); PG(16:0/16:0); PGP(15:0/15:0); Phosphate; Pyrophosphate; Tetradecanoyl-CoA ; Water

Reactions among these elements:
1. Dihydroxyacetone phosphate + NADH => Glycerol 3-phosphate + NAD; catalyst: Glycerol-3-phosphate dehydrogenase [NAD(+)], cytoplasmic (GPD1)
2. CDP-DG(15:0/15:0) + Glycerol 3-phosphate => PGP(15:0/15:0) + Cytidine monophosphate; catalyst: CDP-diacylglycerol--glycerol-3-phosphate 3-phosphatidyltransferase, mitochondrial

References:
PMID 16678169, PMID 21173190, PMID 22409430, PMID 18238778, PMID 16460752, PMID 24549054, PMID 7772607, PMID 14702039, PMID 17974005